One subsystem of AGORA2 Streptococcus agalactiae GB00888, a genome-scale metabolic model of Streptococcus agalactiae GB00888, version 2.01: 10 reactions and 18 genes.

reaction | equation | compartment | EC | gene rule | PMID
tRNA uracil 4-sulfurtransferase | Adenylyl-[ThiS protein] + S-sulfanylcysteine-[IscS protein] + NADPH <=> AMP + HS-[IscS protein] + NADP+ + Thiocarboxy-[ThiS protein] | cytosol | - | 1154937.3.89_21.peg | -
thiazole phosphate synthesis | ATP + L-cysteine + 1-deoxy-D-xylulose 5-phosphate + L-tyrosine => 4-Hydroxy-benzyl alcohol + 4-Methyl-5-(2-phosphoethyl)-thiazole + L-alanine + AMP + CO2 + H2O + H+ + Diphosphate | cytosol | - | unknown genes and (WP_000639605.1 or WP_000638895.1 or WP_000863500.1 or SAG0346_RS111125 or WP_000173347.1) and unknown genes | -
thiamine-phosphate diphosphorylase | 2-Methyl-4-amino-5-hydroxymethylpyrimidine diphosphate + 4-Methyl-5-(2-phosphoethyl)-thiazole + H+ => Diphosphate + Thiamin monophosphate | cytosol | 2.5.1.3 | SAG0346_RS115380 | -
thiamine-phosphate kinase | ATP + Thiamin monophosphate => ADP + Thiamine diphosphate | cytosol | 2.7.4.16 | SAG0346_RS120190 or WP_000241520.1 | -
Thiamine-phosphate diphosphorylase | 2-Methyl-4-amino-5-hydroxymethylpyrimidine diphosphate + 4-Methyl-5-[2-(phosphonooxy)ethyl]-1,3-thiazole-2-carboxylate + 2 H+ <=> CO2 + Diphosphate + Thiamin monophosphate | cytosol | - | 1154937.3.1057_5.peg | -
Thiamin Pyrophosphokinase (Ec 2.7.6.2) | ATP + Thiamin => AMP + H+ + Thiamine diphosphate | cytosol | 2.7.6.2 | SAG0346_RS116340 | -
thiaminase | H2O + Thiamin => 4-Amino-5-hydroxymethyl-2-methylpyrimidine + 4-Methyl-5-(2-hydroxyethyl)-thiazole + H+ | cytosol | 3.5.99.2 | SAG0346_RS0110555 or (WP_001263956.1 or SAG0346_RS115575) | -
hydroxymethylpyrimidine kinase (ATP) | 4-Amino-5-hydroxymethyl-2-methylpyrimidine + ATP => 4-Amino-2-methyl-5-phosphomethylpyrimidine + ADP + H+ | cytosol | 2.7.1.49 | SAG0346_RS115390 | -
phosphomethylpyrimidine kinase | 4-Amino-2-methyl-5-phosphomethylpyrimidine + ATP => 2-Methyl-4-amino-5-hydroxymethylpyrimidine diphosphate + ADP | cytosol | 2.7.4.7 | 1154937.3.1055_18.peg | -
hydroxyethylthiazole kinase | 4-Methyl-5-(2-hydroxyethyl)-thiazole + ATP => 4-Methyl-5-(2-phosphoethyl)-thiazole + ADP + H+ | cytosol | 2.7.1.50 | SAG0346_RS115385 or WP_000280417.1 | -

Genes: SAG0346_RS115385, WP_000280417.1, SAG0346_RS115390, 1154937.3.1055_18.peg, 1154937.3.89_21.peg, WP_000639605.1, WP_000638895.1, WP_000863500.1, SAG0346_RS111125, WP_000173347.1, SAG0346_RS116340, SAG0346_RS0110555, WP_001263956.1, SAG0346_RS115575, SAG0346_RS120190, WP_000241520.1, SAG0346_RS115380, 1154937.3.1057_5.peg

Subsystem: Thiamine metabolism